One subsystem of Alcanivorax-pacificus (paromita98/RECONSTRUCTION-OF-GENOME-SCALE-METABOLIC-MODEL), a genome-scale metabolic model of Isoalcanivorax pacificus: 6 reactions.

- O2 + Catechol => H+ + 2-Hydroxymuconic semialdehyde in the cytosol. Catechol:oxygen 2,3-oxidoreductase(decyclizing) (EC 1.13.11.2), no gene assigned.
- O2 + 3-Methylcatechol => H+ + 2-Hydroxy-6-oxo-hept-2,4-dienoate in the cytosol. 3-Methylcatechol:oxygen 2,3-oxidoreductase(decyclizing) (EC 1.13.11.2), no gene assigned.
- O2 + 4-Methylcatechol => H+ + 2-Hydroxy-5-methyl-cis,cis-muconic semialdehyde in the cytosol. 4-Methylcatechol:oxygen 2,3-oxidoreductase(decyclizing) (EC 1.13.11.2), no gene assigned.
- O2 + 3-Vinylcatechol => H+ + 2-Hydroxy-6-oxoocta-2,4,7-trienoate in the cytosol. rxn03704 (EC 1.13.11.2), no gene assigned.
- O2 + 4-Chlorocatechol => H+ + 5-Chloro-2-hydroxymuconic semialdehyde in the cytosol. rxn03706 (EC 1.13.11.2), no gene assigned.
- H2O + O2 + 3-Sulfocatechol => 2 H+ + Sulfite + 2-Hydroxymuconate in the cytosol. 2,3-dihydroxybenzenesulfonate 2,3-dioxygenase (EC 1.13.11.2), no gene assigned.

Subsystem: toluene degradation to 2-hydroxypentadienoate I (via o-cresol)